Thiamine metabolism in an organism or community that the file does not name
Subsystem of Bacteroides_34 (cgj-tang/MAMBO_MCMC_run), a genome-scale metabolic model of an organism or community that the file does not name. It holds 6 reactions and 7 genes.
The model file names no subsystems; reactions are grouped by the subsystem or pathway that their identifiers have in BiGG, VMH, KEGG or MetaCyc, so a group may be only a fragment of its pathway.

- Pyruvate + H+ + Glyceraldehyde3-phosphate → CO2 + 1-deoxy-D-xylulose5-phosphate in the cytosol_0. 1-Deoxy-D-xylulose-5-phosphate pyruvate-lyase (carboxylating) (EC 2.2.1.7), encoded by (kb|g.2291.peg.2273) or (kb|g.2291.peg.71).
- ATP + Toxopyrimidine ⇌ ADP + 4-Amino-5-phosphomethyl-2-methylpyrimidine in the cytosol_0. ATP:4-amino-5-hydroxymethyl-2-methylpyrimidine 5-phosphotransferase (EC 2.7.1.49), encoded by kb|g.2291.peg.971.
- ATP + 4-Amino-5-phosphomethyl-2-methylpyrimidine ⇌ ADP + 4-Amino-2-methyl-5-diphosphomethylpyrimidine in the cytosol_0. ATP:4-amino-2-methyl-5-phosphomethylpyrimidine phosphotransferase (EC 2.7.4.7), encoded by kb|g.2291.peg.971.
- H+ + 4-Methyl-5--2-phosphoethyl-thiazole + 4-Amino-2-methyl-5-diphosphomethylpyrimidine ⇌ PPi + Thiamine phosphate in the cytosol_0. 2-Methyl-4-amino-5-hydroxymethylpyrimidine-diphosphate:4-methyl-5- (EC 2.5.1.3), encoded by (kb|g.2291.peg.1594) or (kb|g.2291.peg.1292).
- ATP + Thiamine phosphate ⇌ ADP + TPP in the cytosol_0. ATP:thiamin-phosphate phosphotransferase (EC 2.7.4.16), encoded by kb|g.2291.peg.3414.
- ATP + Thiamin ⇌ AMP + TPP in the cytosol_0. ATP:thiamin pyrophosphotransferase (EC 2.7.6.2), encoded by kb|g.2291.peg.2519.

Genes: kb|g.2291.peg.2273, kb|g.2291.peg.71, kb|g.2291.peg.971, kb|g.2291.peg.1594, kb|g.2291.peg.1292, kb|g.2291.peg.2519, kb|g.2291.peg.3414